939_or_mb1_mdr_rdr_dp_mb2_lib_bz_fix (JorgeAEP/JorgeEspejel_MasterThesis): Sulfur metabolism
Organism: an organism or community that the file does not name
4 reactions and 5 genes.
The model file names no subsystems; reactions are grouped by the subsystem or pathway that their identifiers have in BiGG, VMH, KEGG or MetaCyc, so a group may be only a fragment of its pathway.

1. Aminoacetaldehyde oxidation
   Aminoacetaldehyde + H2O + NAD+ ⇌ Glycine + 2 H+ + NADH  (cytosol)
   Genes: GFFONJ_02034

2. Adenosine 5'-phosphosulfate reductase;, EC 1.8.4.10
   Adenosine 5'-phosphosulfate + Reduced thioredoxin → AMP + 2 H+ + Sulfite + Oxidized thioredoxin  (cytosol)
   Genes: GFFONJ_00977 or GFFONJ_01043 or GFFONJ_03114

3. Adenosine 5  phosphosulfate reductase
   Adenosine 5'-phosphosulfate + Glutaredoxin (reduced) → AMP + Glutaredoxin (oxidized) + 2 H+ + Sulfite  (cytosol)
   Genes: GFFONJ_01507

4. FMNH2 dependent monooxygenase  pentanesulfonate
   Reduced FMN + O2 + Pentanesulfonate → FMN + H+ + H2O + Sulfite + Pentanal  (cytosol)

Genes: GFFONJ_02034, GFFONJ_00977, GFFONJ_01043, GFFONJ_03114, GFFONJ_01507